Gut microbiome atlas model msp_0882c: Lysine degradation
Organism: Candidatus Gastranaerophilus phascolarctosicola (metagenomic species pangenome msp_0882c)
4 reactions.
The model file names no subsystems; reactions are grouped by the subsystem or pathway that their identifiers have in BiGG, VMH, KEGG or MetaCyc, so a group may be only a fragment of its pathway.

reaction | equation | compartment | EC | gene rule | PMID
rxn00322: L-Lysine carboxy-lyase | L-Lysine + H+ -> CO2 + Cadaverine | cytosol | 4.1.1.18 | - | -
rxn00994: Butanoyl-CoA:acetoacetate CoA-transferase | Butyryl-CoA + Acetoacetate <-> Butyrate + Acetoacetyl-CoA | cytosol | 2.8.3.9 | - | -
rxn02350: 4-Trimethylammoniobutanal:NAD+ 1-oxidoreductase | H2O + NAD + 4-Trimethylammoniobutanal -> NADH + 2 H+ + gamma-butyrobetaine | cytosol | 1.2.1.3, 1.2.1.47 | - | -
rxn02351: 5,10-Methylenetetrahydrofolate:glycine hydroxymethyltransferase | Glycine + 4-Trimethylammoniobutanal <-> 3-Hydroxy-N6,N6,N6-trimethyl-L-lysine | cytosol | 2.1.2.1, 4.1.2.- | - | -